One subsystem of Path2Models BMID000000141998, a genome-scale metabolic model of Drosophila melanogaster: 22 reactions and 7 genes.
The model assigns no subsystems; reactions are grouped by the KEGG pathway of their KEGG reaction, so a group may be only a fragment of its pathway. Arrows are two-way because the pipeline did not curate directions.

1. L-2-aminoadipate-6-semialdehyde:NAD(P)+ 6-oxidoreductase, EC 1.2.1.31
   H(+) + L-2-aminoadipate + ATP <-> diphosphate(3-) + L-Aminoadipate_adenylate  (intracellular)
   Genes: Aldh7A1

2. L-2-Aminoadipate-6-semialdehyde:NAD(P)+ 6-oxidoreductase, EC 1.2.1.31
   L-Aminoadipate_adenylate + Holo-Lys2 <-> H(+) + AMP + alpha-Aminoadipoyl-S-acyl enzyme  (intracellular)
   Genes: Aldh7A1

3. L-2-Aminoadipate-6-semialdehyde:NAD(P)+ 6-oxidoreductase, EC 1.2.1.31
   H(+) + alpha-Aminoadipoyl-S-acyl enzyme + NADPH <-> allysine zwitterion + NADP(+) + Holo-Lys2  (intracellular)
   Genes: Aldh7A1

4. N6-(L-1,3-Dicarboxypropyl)-L-lysine:NADP+ oxidoreductase, EC 1.5.1.10, 1.5.1.9
   H2O + L-saccharopine + NADP(+) <-> H(+) + allysine zwitterion + NADPH + L-glutamate  (intracellular)
   Genes: LKRSDH

5. N-Succinyl-L-2,6-diaminoheptanedioate:2-oxoglutarate amino-transferase, EC 2.6.1.17
   L-2-succinylamino-6-oxoheptanedioate(3-) + L-glutamate <-> N-(3-carboxylatopropionyl)-LL-2,6-diaminopimelate(2-) + 2-oxoglutarate  (intracellular)

6. N6-(L-1,3-Dicarboxypropyl)-L-lysine:NAD+ oxidoreductase (L-lysine-forming), EC 1.5.1.7
   H2O + L-saccharopine + NAD(+) <-> H(+) + NADH(2-) + 2-oxoglutarate + L-lysinium(1+)  (intracellular)
   Genes: LKRSDH or MetaCyc_FBGN0025687_MONOMER

7. L-2-aminoadipate:2-oxoglutarate aminotransferase, EC 2.6.1.39
   2-oxoglutarate + L-2-aminoadipate <-> 2-oxoadipate(2-) + L-glutamate  (intracellular)

8. (1R,2S)-1-hydroxybutane-1,2,4-tricarboxylate:NAD+ oxidoreductase (decarboxylating), EC 1.1.1.286, 1.1.1.87
   NAD(+) + (1R,2S)-homoisocitrate <-> NADH(2-) + CO(2) + 2-oxoadipate(2-)  (intracellular)

9. meso-2,6-diaminoheptanedioate carboxy-lyase (L-lysine-forming), EC 4.1.1.20
   H(+) + meso-2,6-diaminopimelic acid dizwitterion <-> CO(2) + L-lysinium(1+)  (intracellular)

10. LL-2,6-diaminoheptanedioate:2-oxoglutarate aminotransferase, EC 2.6.1.83
   H(+) + H2O + (S)-2,3,4,5-tetrahydrodipicolinate(2-) + L-glutamate <-> 2-oxoglutarate + (2S,6S)-2,6-diaminopimelic acid dizwitterion  (intracellular)

11. N-Succinyl-LL-2,6-diaminoheptanedioate amidohydrolase, EC 3.5.1.18
   succinate(2-) + (2S,6S)-2,6-diaminopimelic acid dizwitterion <-> N-(3-carboxylatopropionyl)-LL-2,6-diaminopimelate(2-) + H2O  (intracellular)

12. LL-2,6-Diaminoheptanedioate 2-epimerase, EC 5.1.1.7
   (2S,6S)-2,6-diaminopimelic acid dizwitterion <-> meso-2,6-diaminopimelic acid dizwitterion  (intracellular)

13. UDP-N-acetylmuramoyl-L-alanyl-D-glutamate:(L)-meso-2,6-diaminoheptanedioate gamma-ligase (ADP-forming), EC 6.3.2.13
   H(+) + UDP-N-acetylmuramoyl-L-alanyl-D-gamma-glutamyl-meso-2,6-diaminoheptanedioate(4-) + ADP + phosphate <-> ATP + meso-2,6-diaminopimelic acid dizwitterion + UDP-N-acetylmuramoyl-L-alanyl-D-glutamate(4-)  (intracellular)

14. acetyl-CoA:2-oxoglutarate C-acetyltransferase (thioester-hydrolysing, carboxymethyl forming), EC 2.3.3.14, 4.1.3.21
   H2O + 2-oxoglutarate + acetyl-CoA(4-) <-> H(+) + (2R)-homocitrate + CoA  (intracellular)

15. 2-Hydroxybutane-1,2,4-tricarboxylate hydro-lyase, EC 4.2.1.114, 4.2.1.36, 4.2.1.79
   H2O + but-1-ene-1,2,4-tricarboxylate <-> (2R)-homocitrate  (intracellular)
   Genes: mAcon2 or Irp-1A or Irp-1B or mAcon1

16. L-homoserine:NADP+ oxidoreductase, EC 1.1.1.3
   H(+) + L-aspartate 4-semialdehyde + NADPH <-> L-homoserine zwitterion + NADP(+)  (intracellular)

17. L-Aspartate-4-semialdehyde:NADP+ oxidoreductase (phosphorylating), EC 1.2.1.11
   H(+) + 4-phosphonato-L-aspartic acid(2-) + NADPH <-> L-aspartate 4-semialdehyde + NADP(+) + phosphate  (intracellular)

18. L-aspartate-4-semialdehyde hydro-lyase [adding pyruvate and cyclizing; (2S,4S)-4-hydroxy-2,3,4,5-tetrahydrodipicolinate-forming], EC 4.3.3.-, 4.3.3.7
   pyruvate + L-aspartate 4-semialdehyde <-> H(+) + H2O + (4S)-4-hydroxy-2,3,4,5-tetrahydro-(2S)-dipicolinate  (intracellular)

19. 2,3,4,5-Tetrahydrodipicolinate:NADP+ oxidoreductase, EC 1.3.1.26
   H(+) + NADPH + (S)-2,3-dihydrodipicolinate <-> (S)-2,3,4,5-tetrahydrodipicolinate(2-) + NADP(+)  (intracellular)

20. UDP-N-acetylmuramoyl-L-alanyl-D-glutamyl-meso-2,6-diaminoheptanedioate:D-alanyl-D-alanine ligase(ADP-forming), EC 6.3.2.10, 6.3.2.15
   H(+) + UDP-N-acetylmuramoyl-L-alanyl-D-glutamyl-6-carboxy-L-lysyl-D-alanyl-D-alanine + ADP + phosphate <-> UDP-N-acetylmuramoyl-L-alanyl-D-gamma-glutamyl-meso-2,6-diaminoheptanedioate(4-) + ATP + D-alanyl-D-alanine  (intracellular)

21. ATP:L-aspartate 4-phosphotransferase, EC 2.7.2.4
   ATP + L-aspartate(1-) <-> 4-phosphonato-L-aspartic acid(2-) + ADP  (intracellular)

22. Homoisocitrate hydro-lyase, EC 4.2.1.114, 4.2.1.36
   H2O + but-1-ene-1,2,4-tricarboxylate <-> (1R,2S)-homoisocitrate  (intracellular)

Genes: Aldh7A1, mAcon2, Irp-1A, Irp-1B, mAcon1, LKRSDH, MetaCyc_FBGN0025687_MONOMER

Subsystem: Lysine biosynthesis